Fructose and mannose metabolism in Lactobacillus johnsonii
Subsystem of Lactobacillus johnsonii strain 117d (Tjmoutinho/Lactobacillus), a genome-scale metabolic model of Lactobacillus johnsonii. It holds 6 reactions and 8 genes.
The model file names no subsystems; reactions are grouped by the subsystem or pathway that their identifiers have in BiGG, VMH, KEGG or MetaCyc, so a group may be only a fragment of its pathway.

1. ATP:6-deoxy-L-galactose 1-phosphotransferase, EC 2.7.1.52
   ATP + L-Fucose <-> ADP + H+ + L-Fucose 1-phosphate  (cytosol)
   Genes: 33959_._334_._peg_._1370

2. ATP:D-fructose 1-phosphotransferase, EC 2.7.1.3
   ATP + D-Fructose <-> ADP + H+ + D-fructose-1-phosphate  (cytosol)
   Genes: 33959_._334_._peg_._1416

3. ATP:D-fructose-1-phosphate 6-phosphotransferase, EC 2.7.1.56
   ATP + D-fructose-1-phosphate <-> ADP + H+ + D-fructose-1,6-bisphosphate  (cytosol)
   Genes: (33959_._334_._peg_._1370 and 33959_._334_._peg_._269) or 33959_._334_._peg_._447

4. D-Fructose 1-phosphate D-glyceraldehyde-3-phosphate-lyase, EC 4.1.2.13
   D-fructose-1-phosphate <-> Glycerone-phosphate + D-Glyceraldehyde  (cytosol)
   Genes: 33959_._334_._peg_._1074 or 33959_._334_._peg_._564

5. L-Rhamnulose-1-phosphate lactaldehyde-lyase, EC 4.1.2.19
   L-Rhamnulose 1-phosphate <-> Glycerone-phosphate + L-Lactaldehyde  (cytosol)
   Genes: 33959_._334_._peg_._36

6. ATP:D-glyceraldehyde 3-phosphotransferase, EC 2.7.1.28
   ATP + D-Glyceraldehyde <-> ADP + H+ + Glyceraldehyde3-phosphate  (cytosol)
   Genes: 33959_._334_._peg_._762

Genes: 33959_._334_._peg_._762, 33959_._334_._peg_._1370, 33959_._334_._peg_._269, 33959_._334_._peg_._447, 33959_._334_._peg_._1416, 33959_._334_._peg_._1074, 33959_._334_._peg_._564, 33959_._334_._peg_._36